A KEGG organism pathway
Organism: Rhodococcus sp. SGAir0479 (Prokaryotes > Bacteria > Actinomycetota > Rhodococcus)
Derived from the reference map by orthology, which does not show that the pathway is active here.
Only part of this genome's gene assignments is listed here.

Reaction sequence 1 (genes listed for only part of it)
1) Pyruvate <=> (S)-2-Acetolactate. (S)-2-Acetolactate + CO2 <=> 2 Pyruvate (R00226, EC 2.2.1.6). Catalysed by acetolactate synthase I/III small subunit: ilvN (E7742_11830).
2) (S)-2-Acetolactate <=> 3-Hydroxy-3-methyl-2-oxobutanoic acid (R05071, EC 1.1.1.86). Catalysed by ketol-acid reductoisomerase: ilvC (E7742_11825).
3) 3-Hydroxy-3-methyl-2-oxobutanoic acid <=> (R)-2,3-Dihydroxy-3-methylbutanoate. (R)-2,3-Dihydroxy-3-methylbutanoate + NADP+ <=> 3-Hydroxy-3-methyl-2-oxobutanoic acid + NADPH + H+ (R04440, EC 1.1.1.86). Catalysed by ketol-acid reductoisomerase: ilvC.
Alternative to steps 2-3: (S)-2-Acetolactate => (R)-2,3-Dihydroxy-3-methylbutanoate. (R)-2,3-Dihydroxy-3-methylbutanoate + NADP+ <=> (S)-2-Acetolactate + NADPH + H+ (R04439, EC 1.1.1.86). Catalysed by ketol-acid reductoisomerase: ilvC.
4) (R)-2,3-Dihydroxy-3-methylbutanoate <=> 3-Methyl-2-oxobutanoic acid. (R)-2,3-Dihydroxy-3-methylbutanoate <=> 3-Methyl-2-oxobutanoic acid + H2O (R04441, EC 4.2.1.9). Catalysed by dihydroxy-acid dehydratase: ilvD (E7742_11845), ilvD (E7742_17005).
5) 3-Methyl-2-oxobutanoic acid <=> L-Valine. Reaction R01214.
6) New starting compound: 2-Oxobutanoate <=> (S)-2-Aceto-2-hydroxybutanoate. Pyruvate + 2-Oxobutanoate <=> (S)-2-Aceto-2-hydroxybutanoate + CO2 (R08648, EC 2.2.1.6). Catalysed by acetolactate synthase I/III small subunit: ilvN.
7) (S)-2-Aceto-2-hydroxybutanoate <=> (R)-3-Hydroxy-3-methyl-2-oxopentanoate (R05069, EC 1.1.1.86). Catalysed by ketol-acid reductoisomerase: ilvC.
8) (R)-3-Hydroxy-3-methyl-2-oxopentanoate <=> (R)-2,3-Dihydroxy-3-methylpentanoate. (R)-2,3-Dihydroxy-3-methylpentanoate + NADP+ <=> (R)-3-Hydroxy-3-methyl-2-oxopentanoate + NADPH + H+ (R05068, EC 1.1.1.86). Catalysed by ketol-acid reductoisomerase: ilvC.
9) (R)-2,3-Dihydroxy-3-methylpentanoate <=> (S)-3-Methyl-2-oxopentanoic acid. (R)-2,3-Dihydroxy-3-methylpentanoate <=> (S)-3-Methyl-2-oxopentanoic acid + H2O (R05070, EC 4.2.1.9). Catalysed by dihydroxy-acid dehydratase: ilvD.
10) (S)-3-Methyl-2-oxopentanoic acid <=> L-Isoleucine. Reaction R02199.

Reaction sequence 2 (genes listed for only part of it)
1) 5-Phospho-alpha-D-ribose 1-diphosphate <=> 1-(5-Phospho-D-ribosyl)-ATP. Reaction R01071.
2) 1-(5-Phospho-D-ribosyl)-ATP <=> Phosphoribosyl-AMP. Reaction R04035.
3) Phosphoribosyl-AMP <=> 5-(5-Phospho-D-ribosylaminoformimino)-1-(5-phosphoribosyl)-imidazole-4-carboxamide. Phosphoribosyl-AMP + H2O <=> 5-(5-Phospho-D-ribosylaminoformimino)-1-(5-phosphoribosyl)-imidazole-4-carboxamide (R04037, EC 3.5.4.19). Catalysed by phosphoribosyl-AMP cyclohydrolase: hisI (E7742_09240).
4) 5-(5-Phospho-D-ribosylaminoformimino)-1-(5-phosphoribosyl)-imidazole-4-carboxamide <=> N-(5'-Phospho-D-1'-ribulosylformimino)-5-amino-1-(5''-phospho-D-ribosyl)-4-imidazolecarboxamide. Reaction R04640.
5) N-(5'-Phospho-D-1'-ribulosylformimino)-5-amino-1-(5''-phospho-D-ribosyl)-4-imidazolecarboxamide <=> D-erythro-1-(Imidazol-4-yl)glycerol 3-phosphate. N-(5'-Phospho-D-1'-ribulosylformimino)-5-amino-1-(5''-phospho-D-ribosyl)-4-imidazolecarboxamide + L-Glutamine <=> D-erythro-1-(Imidazol-4-yl)glycerol 3-phosphate + 1-(5'-Phosphoribosyl)-5-amino-4-imidazolecarboxamide + L-Glutamate (R04558, EC 4.3.2.10). Catalysed by imidazole glycerol-phosphate synthase subunit HisF: hisF (E7742_09245); imidazole glycerol-phosphate synthase subunit HisH: hisH (E7742_09265).
6) D-erythro-1-(Imidazol-4-yl)glycerol 3-phosphate <=> 3-(Imidazol-4-yl)-2-oxopropyl phosphate. Reaction R03457.
7) 3-(Imidazol-4-yl)-2-oxopropyl phosphate <=> L-Histidinol phosphate. Reaction R03243.
8) L-Histidinol phosphate <=> L-Histidinol. L-Histidinol phosphate + H2O <=> L-Histidinol + Orthophosphate (R03013, EC 3.1.3.15). Catalysed by histidinol-phosphatase: hisN (E7742_12320).
9) L-Histidinol <=> L-Histidinal. L-Histidinol + NAD+ <=> L-Histidinal + NADH + H+ (R03012, EC 1.1.1.23). Catalysed by histidinol dehydrogenase: hisD (E7742_09285).
10) L-Histidinal <=> L-Histidine. L-Histidinal + H2O + NAD+ <=> L-Histidine + NADH + H+ (R01163, EC 1.1.1.23). Catalysed by histidinol dehydrogenase: hisD.

Reaction sequence 3 (genes listed for only part of it)
1) Phosphoenolpyruvate + D-Erythrose 4-phosphate <=> 2-Dehydro-3-deoxy-D-arabino-heptonate 7-phosphate. Phosphoenolpyruvate + D-Erythrose 4-phosphate + H2O <=> 2-Dehydro-3-deoxy-D-arabino-heptonate 7-phosphate + Orthophosphate (R01826, EC 2.5.1.54). Catalysed by 3-deoxy-7-phosphoheptulonate synthase: E7742_09900.
2) 2-Dehydro-3-deoxy-D-arabino-heptonate 7-phosphate <=> 3-Dehydroquinate. Reaction R03083.
3) 3-Dehydroquinate <=> 3-Dehydroshikimate. 3-Dehydroquinate <=> 3-Dehydroshikimate + H2O (R03084, EC 4.2.1.10). Catalysed by 3-dehydroquinate dehydratase II: aroQ (E7742_06495).
4) 3-Dehydroshikimate <=> Shikimate. Reaction R02413.
5) Shikimate <=> Shikimate 3-phosphate. Reaction R02412.
6) Shikimate 3-phosphate <=> 5-O-(1-Carboxyvinyl)-3-phosphoshikimate. Phosphoenolpyruvate + Shikimate 3-phosphate <=> Orthophosphate + 5-O-(1-Carboxyvinyl)-3-phosphoshikimate (R03460, EC 2.5.1.19). Catalysed by 3-phosphoshikimate 1-carboxyvinyltransferase: aroA (E7742_12650).
7) 5-O-(1-Carboxyvinyl)-3-phosphoshikimate <=> Chorismate. 5-O-(1-Carboxyvinyl)-3-phosphoshikimate <=> Chorismate + Orthophosphate (R01714, EC 4.2.3.5). Catalysed by chorismate synthase: aroC (E7742_06480).

Reaction sequence 4 (genes listed for only part of it)
1) 3-Methyl-2-oxobutanoic acid + Acetyl-CoA <=> alpha-Isopropylmalate. Reaction R01213.
2) alpha-Isopropylmalate <=> (2R,3S)-3-Isopropylmalate. alpha-Isopropylmalate <=> 2-Isopropylmaleate + H2O (R03968, EC 4.2.1.33). Catalysed by 3-isopropylmalate/(R)-2-methylmalate dehydratase large subunit: leuC (E7742_11770); 3-isopropylmalate/(R)-2-methylmalate dehydratase small subunit: leuD (E7742_11765). Then: (2R,3S)-3-Isopropylmalate <=> 2-Isopropylmaleate + H2O (R04001, EC 4.2.1.33). Catalysed by 3-isopropylmalate/(R)-2-methylmalate dehydratase large subunit: leuC; 3-isopropylmalate/(R)-2-methylmalate dehydratase small subunit: leuD.
3) (2R,3S)-3-Isopropylmalate => 4-Methyl-2-oxopentanoate. (2R,3S)-3-Isopropylmalate + NAD+ <=> (2S)-2-Isopropyl-3-oxosuccinate + NADH + H+ (R04426, EC 1.1.1.85). Catalysed by 3-isopropylmalate dehydrogenase: E7742_11815. Then: 4-Methyl-2-oxopentanoate + CO2 <=> (2S)-2-Isopropyl-3-oxosuccinate (R01652). Non-enzymatic.

Reaction sequence 5 (genes listed for only part of it)
1) L-Glutamyl-tRNA(Glu) <=> (S)-4-Amino-5-oxopentanoate. Reaction R04109.
2) (S)-4-Amino-5-oxopentanoate <=> 5-Aminolevulinate. Reaction R02272.
3) 5-Aminolevulinate <=> Porphobilinogen. 2 5-Aminolevulinate <=> Porphobilinogen + 2 H2O (R00036, EC 4.2.1.24). Catalysed by porphobilinogen synthase: hemB (E7742_14620).
4) Porphobilinogen <=> Hydroxymethylbilane. 4 Porphobilinogen + H2O <=> Hydroxymethylbilane + 4 Ammonia (R00084, EC 2.5.1.61). Catalysed by hydroxymethylbilane synthase: hemC (E7742_14630).
5) Hydroxymethylbilane <=> Uroporphyrinogen III. Reaction R03165.
6) Uroporphyrinogen III <=> Precorrin 2. 2 S-Adenosyl-L-methionine + Uroporphyrinogen III <=> 2 S-Adenosyl-L-homocysteine + Precorrin 2 (R03194, EC 2.1.1.107). Catalysed by uroporphyrin-III C-methyltransferase / precorrin-2 dehydrogenase / sirohydrochlorin ferrochelatase: cobA (E7742_05220).
7) Precorrin 2 <=> Sirohydrochlorin. Precorrin 2 + NAD+ <=> Sirohydrochlorin + NADH + H+ (R03947, EC 1.3.1.76). Catalysed by uroporphyrin-III C-methyltransferase / precorrin-2 dehydrogenase / sirohydrochlorin ferrochelatase: cobA.
8) Sirohydrochlorin <=> Siroheme. Siroheme + 2 H+ <=> Fe2+ + Sirohydrochlorin (R02864, EC 4.99.1.4). Catalysed by uroporphyrin-III C-methyltransferase / precorrin-2 dehydrogenase / sirohydrochlorin ferrochelatase: cobA.

Reaction sequence 6 (genes listed for only part of it)
1) D-Glucose 1-phosphate <=> ADP-glucose. ATP + D-Glucose 1-phosphate <=> Diphosphate + ADP-glucose (R00948, EC 2.7.7.27). Catalysed by glucose-1-phosphate adenylyltransferase: glgC (E7742_03160).
2) ADP-glucose <=> Amylose. Reaction R02421.
3) Amylose <=> Starch. Reaction R02110.
4) Starch <=> Maltodextrin. Starch + n H2O <=> (n+1) Maltodextrin (R11261, EC 3.2.1.68). Catalysed by isoamylase: glgX (E7742_09600).
5) Maltodextrin <=> 1-alpha-D-[(1->4)-alpha-D-Glucosyl](n-1)-alpha-D-glucopyranoside (R01824, EC 5.4.99.15). Catalysed by (1->4)-alpha-D-glucan 1-alpha-D-glucosylmutase: treY (E7742_09605).
6) 1-alpha-D-[(1->4)-alpha-D-Glucosyl](n-1)-alpha-D-glucopyranoside <=> alpha,alpha-Trehalose. 1-alpha-D-[(1->4)-alpha-D-Glucosyl](n-1)-alpha-D-glucopyranoside + H2O <=> alpha,alpha-Trehalose + Maltodextrin (R11256, EC 3.2.1.141). Catalysed by maltooligosyltrehalose trehalohydrolase: treZ (E7742_09620).

Reaction sequence 7 (genes listed for only part of it)
1) Ammonia <=> L-Glutamine. Reaction R00253.
2) L-Glutamine <=> Carbamoyl phosphate. 2 ATP + L-Glutamine + HCO3- + H2O <=> 2 ADP + Orthophosphate + L-Glutamate + Carbamoyl phosphate (R00575, EC 6.3.5.5). Catalysed by carbamoyl-phosphate synthase large subunit: carB (E7742_06545); carbamoyl-phosphate synthase small subunit: carA (E7742_06540).
3) Carbamoyl phosphate <=> L-Citrulline. Carbamoyl phosphate + L-Ornithine <=> Orthophosphate + L-Citrulline (R01398, EC 2.1.3.3). Catalysed by ornithine carbamoyltransferase: argF (E7742_08490).
4) L-Citrulline <=> N-(L-Arginino)succinate. ATP + L-Citrulline + L-Aspartate <=> AMP + Diphosphate + N-(L-Arginino)succinate (R01954, EC 6.3.4.5). Catalysed by argininosuccinate synthase: E7742_08480.
5) N-(L-Arginino)succinate <=> L-Arginine. N-(L-Arginino)succinate <=> Fumarate + L-Arginine (R01086, EC 4.3.2.1). Catalysed by argininosuccinate lyase: argH (E7742_08475).
6) L-Arginine <=> CO2 + Ammonia. Reaction R13308.

Reaction sequence 8
1) Dimethylallyl diphosphate + Isopentenyl diphosphate <=> Geranyl diphosphate. Dimethylallyl diphosphate + Isopentenyl diphosphate <=> Diphosphate + Geranyl diphosphate (R01658, EC 2.5.1.1). Catalysed by geranylgeranyl diphosphate synthase, type I: E7742_09870.
2) Geranyl diphosphate + Isopentenyl diphosphate <=> trans,trans-Farnesyl diphosphate. Geranyl diphosphate + Isopentenyl diphosphate <=> Diphosphate + trans,trans-Farnesyl diphosphate (R02003, EC 2.5.1.10). Catalysed by geranylgeranyl diphosphate synthase, type I: E7742_09870.
3) trans,trans-Farnesyl diphosphate + Isopentenyl diphosphate <=> Geranylgeranyl diphosphate. trans,trans-Farnesyl diphosphate + Isopentenyl diphosphate <=> Diphosphate + Geranylgeranyl diphosphate (R02061, EC 2.5.1.29). Catalysed by geranylgeranyl diphosphate synthase, type I: E7742_09870.

Reaction sequence 9 (genes listed for only part of it)
1) Lycopene <=> gamma-Carotene (R05341, EC 5.5.1.19). Catalysed by lycopene beta-cyclase: E7742_06915.
2) gamma-Carotene <=> beta-Carotene (R03824, EC 5.5.1.19). Catalysed by lycopene beta-cyclase: E7742_06915.
3) beta-Carotene <=> beta-Cryptoxanthin. Reaction R07558.
4) beta-Cryptoxanthin <=> Zeaxanthin. Reaction R07559.

Further reactions
3-Oxo-OPC8-CoA <=> OPC6-CoA. OPC6-CoA + Acetyl-CoA <=> CoA + 3-Oxo-OPC8-CoA (R07891, EC 2.3.1.16). Catalysed by acetyl-CoA acyltransferase: E7742_17225.
3-Oxo-OPC6-CoA <=> OPC4-CoA. OPC4-CoA + Acetyl-CoA <=> CoA + 3-Oxo-OPC6-CoA (R07895, EC 2.3.1.16). Catalysed by acetyl-CoA acyltransferase: E7742_17225.
3-Oxo-OPC4-CoA <=> (+)-7-Isojasmonic acid CoA. (+)-7-Isojasmonic acid CoA + Acetyl-CoA <=> CoA + 3-Oxo-OPC4-CoA (R07899, EC 2.3.1.16). Catalysed by acetyl-CoA acyltransferase: E7742_17225.
15-cis-Phytoene <=> all-trans-Phytofluene. 15-cis-Phytoene + Acceptor <=> all-trans-Phytofluene + Reduced acceptor (R09692, EC 1.3.99.28, 1.3.99.29, 1.3.99.31). Catalysed by phytoene desaturase: crtI (E7742_02490).
all-trans-Phytofluene <=> all-trans-zeta-Carotene. all-trans-Phytofluene + Acceptor <=> all-trans-zeta-Carotene + Reduced acceptor (R04787, EC 1.3.99.28, 1.3.99.29, 1.3.99.31). Catalysed by phytoene desaturase: crtI.
all-trans-zeta-Carotene <=> all-trans-Neurosporene. all-trans-zeta-Carotene + Reduced acceptor + Oxygen <=> all-trans-Neurosporene + 2 H2O + Acceptor (R04798, EC 1.3.99.26, 1.3.99.28, 1.3.99.31). Catalysed by phytoene desaturase: crtI.
all-trans-Neurosporene <=> Lycopene. all-trans-Neurosporene + Reduced acceptor + Oxygen <=> Lycopene + Acceptor + 2 H2O (R04800, EC 1.3.99.26, 1.3.99.31). Catalysed by phytoene desaturase: crtI.
Acetyl-CoA <=> Acetoacetyl-CoA. 2 Acetyl-CoA <=> CoA + Acetoacetyl-CoA (R00238, EC 2.3.1.16). Catalysed by acetyl-CoA acyltransferase: E7742_17225.
Chorismate <=> Isochorismate (R01717, EC 5.4.4.2). Catalysed by isochorismate synthase: E7742_16115.
Uroporphyrinogen III <=> Coproporphyrinogen III. Uroporphyrinogen III <=> Coproporphyrinogen III + 4 CO2 (R03197, EC 4.1.1.37). Catalysed by uroporphyrinogen decarboxylase: hemE (E7742_06090).
Hydrogen peroxide <=> Oxygen. 2 Hydrogen peroxide <=> Oxygen + 2 H2O (R00009, EC 1.11.1.6). Catalysed by catalase: E7742_09330.
Glycine <=> Ammonia. Glycine + Tetrahydrofolate + NAD+ <=> 5,10-Methylenetetrahydrofolate + Ammonia + CO2 + NADH + H+ (R01221, EC 1.4.1.27). Catalysed by dihydrolipoyl dehydrogenase: lpdA (E7742_15030); glycine cleavage system T protein (aminomethyltransferase): gcvT (E7742_10085); glycine cleavage system H protein: gcvH (E7742_08275).
2,5-Diamino-6-(5-phospho-D-ribosylamino)pyrimidin-4(3H)-one <=> 5-Amino-6-(5'-phosphoribosylamino)uracil. 2,5-Diamino-6-(5-phospho-D-ribosylamino)pyrimidin-4(3H)-one + H2O <=> 5-Amino-6-(5'-phosphoribosylamino)uracil + Ammonia (R03459, EC 3.5.4.26). Catalysed by diaminohydroxyphosphoribosylaminopyrimidine deaminase / 5-amino-6-(5-phosphoribosylamino)uracil reductase: ribD (E7742_06715).
5-Amino-6-(5'-phosphoribosylamino)uracil <=> 5-Amino-6-(5'-phospho-D-ribitylamino)uracil. 5-Amino-6-(5'-phospho-D-ribitylamino)uracil + NADP+ <=> 5-Amino-6-(5'-phosphoribosylamino)uracil + NADPH + H+ (R03458, EC 1.1.1.193). Catalysed by diaminohydroxyphosphoribosylaminopyrimidine deaminase / 5-amino-6-(5-phosphoribosylamino)uracil reductase: ribD.
2-C-Methyl-D-erythritol 2,4-cyclodiphosphate <=> 1-Hydroxy-2-methyl-2-butenyl 4-diphosphate. 2-C-Methyl-D-erythritol 2,4-cyclodiphosphate + 2 Reduced ferredoxin <=> 1-Hydroxy-2-methyl-2-butenyl 4-diphosphate + H2O + 2 Oxidized ferredoxin (R08689, EC 1.17.7.1). Catalysed by (E)-4-hydroxy-3-methylbut-2-enyl-diphosphate synthase: ispG (E7742_05000).
2-C-Methyl-D-erythritol 2,4-cyclodiphosphate <=> 1-Hydroxy-2-methyl-2-butenyl 4-diphosphate. 1-Hydroxy-2-methyl-2-butenyl 4-diphosphate + H2O + Oxidized flavodoxin <=> 2-C-Methyl-D-erythritol 2,4-cyclodiphosphate + Reduced flavodoxin (R10859, EC 1.17.7.3). Catalysed by (E)-4-hydroxy-3-methylbut-2-enyl-diphosphate synthase: ispG.
meso-2,6-Diaminoheptanedioate <=> L-Lysine. meso-2,6-Diaminoheptanedioate <=> L-Lysine + CO2 (R00451, EC 4.1.1.20). Catalysed by diaminopimelate decarboxylase: lysA (E7742_04545).
Acetyl-CoA + Oxaloacetate <=> Citrate. Citrate + CoA <=> Acetyl-CoA + H2O + Oxaloacetate (R00351, EC 2.3.3.5). Catalysed by 2-methylcitrate synthase: E7742_00630.
Isocitrate <=> Glyoxylate. Isocitrate <=> Succinate + Glyoxylate (R00479, EC 4.1.3.1). Catalysed by isocitrate/methylisocitrate lyase: aceA (E7742_14950).
L-Serine <=> O-Acetyl-L-serine. L-Serine + Acetyl-CoA <=> O-Acetyl-L-serine + CoA (R00586, EC 2.3.1.30). Catalysed by serine O-acetyltransferase: cysE (E7742_16210).
3-Methyl-2-oxobutanoic acid <=> 2-Dehydropantoate. 5,10-Methylenetetrahydrofolate + 3-Methyl-2-oxobutanoic acid + H2O <=> Tetrahydrofolate + 2-Dehydropantoate (R01226, EC 2.1.2.11). Catalysed by 3-methyl-2-oxobutanoate hydroxymethyltransferase: panB (E7742_10180).
L-Aspartate <=> beta-Alanine. L-Aspartate <=> beta-Alanine + CO2 (R00489, EC 4.1.1.15). Catalysed by glutamate decarboxylase: E7742_18495.
L-Homoserine <=> O-Phospho-L-homoserine. ATP + L-Homoserine <=> ADP + O-Phospho-L-homoserine (R01771, EC 2.7.1.39). Catalysed by homoserine kinase: E7742_04560.
O-Phospho-L-homoserine <=> L-Threonine. O-Phospho-L-homoserine + H2O <=> L-Threonine + Orthophosphate (R01466, EC 4.2.3.1). Catalysed by threonine synthase: E7742_04555.
dTDP-4-dehydro-beta-L-rhamnose <=> dTDP-L-rhamnose. dTDP-L-rhamnose + NADP+ <=> dTDP-4-dehydro-beta-L-rhamnose + NADPH + H+ (R02777, EC 1.1.1.133). Catalysed by dTDP-4-dehydrorhamnose reductase: rfbD (E7742_12885).
delta-Carotene <=> alpha-Carotene (R06962, EC 5.5.1.19). Catalysed by lycopene beta-cyclase: E7742_06915.
Prephenate <=> Phenylpyruvate. Prephenate <=> Phenylpyruvate + H2O + CO2 (R01373, EC 4.2.1.51). Catalysed by prephenate dehydratase: pheA (E7742_19385).
L-Arogenate <=> L-Phenylalanine. L-Arogenate <=> L-Phenylalanine + H2O + CO2 (R00691, EC 4.2.1.51). Catalysed by prephenate dehydratase: pheA.
L-Glutamate + L-Cysteine => gamma-L-Glutamyl-L-cysteine. ATP + L-Glutamate + L-Cysteine <=> ADP + Orthophosphate + gamma-L-Glutamyl-L-cysteine (R00894, EC 6.3.2.2). Catalysed by glutamate---cysteine ligase: egtA (E7742_02170).
Ultra-long-chain mono-unsaturated (3R)-3-hydroxyacyl-[acyl-carrier protein] <=> Ultra-long-chain mono-unsaturated trans-2-enoyl-[acyl-carrier protein]. Ultra-long-chain mono-unsaturated (3R)-3-hydroxyacyl-[acyl-carrier protein] <=> Ultra-long-chain mono-unsaturated trans-2-enoyl-[acyl-carrier protein] + H2O (R13268, EC 4.2.1.-). Catalysed by meromycolic acid (3R)-3-hydroxyacyl-[acyl-carrier protein] dehydratase HadB: hadB (E7742_14275).
Ultra-long-chain mono-unsaturated trans-2-enoyl-[acyl-carrier protein] <=> Ultra-long-chain mono-unsaturated acyl-[acyl-carrier protein]. Ultra-long-chain mono-unsaturated acyl-[acyl-carrier protein] + NAD+ <=> Ultra-long-chain mono-unsaturated trans-2-enoyl-[acyl-carrier protein] + NADH + H+ (R13269, EC 1.3.1.118). Catalysed by meromycolic acid enoyl-[acyl-carrier protein] reductase: fabI (E7742_06985).
Ultra-long-chain di-unsaturated (3R)-3-hydroxyacyl-[acyl-carrier protein] <=> Ultra-long-chain di-unsaturated trans-2-enoyl-[acyl-carrier protein]. Ultra-long-chain di-unsaturated (3R)-3-hydroxyacyl-[acyl-carrier protein] <=> Ultra-long-chain di-unsaturated trans-2-enoyl-[acyl-carrier protein] + H2O (R13272, EC 4.2.1.-). Catalysed by meromycolic acid (3R)-3-hydroxyacyl-[acyl-carrier protein] dehydratase HadB: hadB.
Ultra-long-chain di-unsaturated trans-2-enoyl-[acyl-carrier protein] <=> Ultra-long-chain di-unsaturated acyl-[acyl-carrier protein]. Ultra-long-chain di-unsaturated acyl-[acyl-carrier protein] + NAD+ <=> Ultra-long-chain di-unsaturated trans-2-enoyl-[acyl-carrier protein] + NADH + H+ (R13273, EC 1.3.1.118). Catalysed by meromycolic acid enoyl-[acyl-carrier protein] reductase: fabI.
Propanoyl-CoA + Acetyl-CoA <=> 2-Methylacetoacetyl-CoA. Propanoyl-CoA + Acetyl-CoA <=> CoA + 2-Methylacetoacetyl-CoA (R00927, EC 2.3.1.16). Catalysed by acetyl-CoA acyltransferase: E7742_17225.
Malonyl-CoA <=> Dodecanoyl-[acyl-carrier protein]. Malonyl-CoA + Acetyl-CoA <=> Dodecanoyl-[acyl-carrier protein] (R11671). Catalysed by 3-oxoacyl-[acyl-carrier protein] reductase: E7742_16070, E7742_17210.
Pyruvate <=> Phosphoenolpyruvate. ATP + Pyruvate <=> ADP + Phosphoenolpyruvate (R00200, EC 2.7.1.40). Catalysed by pyruvate kinase: pyk (E7742_08755).
Pyruvate <=> Acetyl-CoA. Pyruvate + CoA + NAD+ <=> Acetyl-CoA + CO2 + NADH + H+ (R00209, EC 1.2.1.104). Catalysed by pyruvate dehydrogenase E1 component: aceE (E7742_10325); dihydrolipoyl dehydrogenase: lpdA; pyruvate dehydrogenase E2 component (dihydrolipoyllysine-residue acetyltransferase): sucB (E7742_10100).
all-trans-Neurosporene <=> beta-Zeacarotene (R04801, EC 5.5.1.19). Catalysed by lycopene beta-cyclase: E7742_06915.
Dimethylallyl diphosphate <=> tRNA containing 6-isopentenyladenosine. Dimethylallyl diphosphate + tRNA adenine <=> Diphosphate + tRNA containing 6-isopentenyladenosine (R01122, EC 2.5.1.75). Catalysed by tRNA dimethylallyltransferase: miaA (E7742_05705).
2,3-Dihydroxybenzoate <=> Enterochelin. 6 ATP + 3 2,3-Dihydroxybenzoate + 3 L-Serine <=> Enterochelin + 6 AMP + 6 Diphosphate (R07644, EC 6.3.2.14). Catalysed by enterobactin synthetase component D / holo-[acyl-carrier protein] synthase: E7742_05420.
2-Oxoglutarate <=> Succinyl-CoA. 2-Oxoglutarate + CoA + NAD+ <=> Succinyl-CoA + CO2 + NADH + H+ (R08549, EC 1.2.1.105). Catalysed by dihydrolipoyl dehydrogenase: lpdA.
L-Glutamate <=> 2-Oxoglutarate. 2 L-Glutamate + NADP+ <=> L-Glutamine + 2-Oxoglutarate + NADPH + H+ (R00114, EC 1.4.1.13). Catalysed by glutamate synthase (NADPH) large chain: gltB (E7742_08765), gltB (E7742_18980).
N-Acetyl-L-glutamate <=> N-Acetyl-L-glutamate 5-phosphate. ATP + N-Acetyl-L-glutamate <=> ADP + N-Acetyl-L-glutamate 5-phosphate (R02649, EC 2.7.2.8). Catalysed by acetylglutamate kinase: argB (E7742_08500).
L-Glutamate + L-Aspartate 4-semialdehyde <=> 2-Oxoglutarate + L-2,4-Diaminobutanoate (R06977, EC 2.6.1.76). Catalysed by diaminobutyrate-2-oxoglutarate transaminase: ectB (E7742_10740).
Uroporphyrinogen I <=> Coproporphyrinogen I. Uroporphyrinogen I <=> Coproporphyrinogen I + 4 CO2 (R04972, EC 4.1.1.37). Catalysed by uroporphyrinogen decarboxylase: hemE.
L-Serine <=> Pyruvate. L-Serine <=> Pyruvate + Ammonia (R00220, EC 4.3.1.19). Catalysed by threonine dehydratase: ilvA (E7742_09635).
L-Serine <=> O-Phospho-L-serine. O-Phospho-L-serine + H2O <=> L-Serine + Orthophosphate (R00582, EC 3.1.3.3). Catalysed by phosphoserine phosphatase: serB (E7742_12025).
L-Serine <=> L-Cysteine. L-Serine + Hydrogen sulfide <=> L-Cysteine + H2O (R00891, EC 4.2.1.22). Catalysed by cystathionine beta-synthase: E7742_02340.
L-Serine <=> L-Cystathionine. L-Serine + L-Homocysteine <=> L-Cystathionine + H2O (R01290, EC 4.2.1.22). Catalysed by cystathionine beta-synthase: E7742_02340.
L-Homocysteine <=> L-Methionine. 5-Methyltetrahydrofolate + L-Homocysteine <=> Tetrahydrofolate + L-Methionine (R00946, EC 2.1.1.13). Catalysed by 5-methyltetrahydrofolate--homocysteine methyltransferase: metH (E7742_07300).
2-(2'-Methylthio)ethylmalic acid <=> 3-(2'-Methylthio)ethylmalic acid (R08620, EC 4.2.1.170). Catalysed by 3-isopropylmalate/(R)-2-methylmalate dehydratase large subunit: leuC.
L-Homocysteine <=> L-Methionine. 5-Methyltetrahydropteroyltri-L-glutamate + L-Homocysteine <=> Tetrahydropteroyltri-L-glutamate + L-Methionine (R04405, EC 2.1.1.14). Catalysed by 5-methyltetrahydropteroyltriglutamate--homocysteine methyltransferase: metE (E7742_14940).
2-Phospho-D-glycerate <=> 3-Phospho-D-glycerate (R01518, EC 5.4.2.11). Catalysed by 2,3-bisphosphoglycerate-dependent phosphoglycerate mutase: E7742_14725.
Ammonia <=> L-Glutamine. L-Glutamine + H2O <=> L-Glutamate + Ammonia (R00256, EC 3.5.1.2, 6.3.5.5). Catalysed by glutaminase: glsA (E7742_06020); carbamoyl-phosphate synthase large subunit: carB; carbamoyl-phosphate synthase small subunit: carA; phosphoribosylformylglycinamidine synthase subunit PurQ / glutaminase: purQ (E7742_00250).
L-Proline <=> (S)-1-Pyrroline-5-carboxylate. L-Proline + NAD+ <=> (S)-1-Pyrroline-5-carboxylate + NADH + H+ (R01248, EC 1.5.1.2). Catalysed by pyrroline-5-carboxylate reductase: proC (E7742_14675).
L-Proline <=> (S)-1-Pyrroline-5-carboxylate. L-Proline + NADP+ <=> (S)-1-Pyrroline-5-carboxylate + NADPH + H+ (R01251, EC 1.5.1.2). Catalysed by pyrroline-5-carboxylate reductase: proC.
ATP + Glycerol <=> ADP + sn-Glycerol 3-phosphate (R00847, EC 2.7.1.30). Catalysed by glycerol kinase: glpK (E7742_13095).
L-Ornithine <=> L-Glutamate 5-semialdehyde. L-Ornithine + 2-Oxoglutarate <=> L-Glutamate 5-semialdehyde + L-Glutamate (R00667, EC 2.6.1.13). Catalysed by ornithine--oxo-acid transaminase: rocD (E7742_13590).
D-Fructose 6-phosphate <=> D-Fructose 1,6-bisphosphate. ATP + D-Fructose 6-phosphate <=> ADP + D-Fructose 1,6-bisphosphate (R00756, EC 2.7.1.11). Catalysed by ATP-dependent phosphofructokinase / diphosphate-dependent phosphofructokinase: E7742_11865.
D-Fructose 1,6-bisphosphate <=> Glycerone phosphate + D-Glyceraldehyde 3-phosphate (R01068, EC 4.1.2.13). Catalysed by fructose-bisphosphate aldolase, class II: fbaA (E7742_15520).
D-Glyceraldehyde 3-phosphate <=> 3-Phospho-D-glyceroyl phosphate. D-Glyceraldehyde 3-phosphate + Orthophosphate + NAD+ <=> 3-Phospho-D-glyceroyl phosphate + NADH + H+ (R01061, EC 1.2.1.12). Catalysed by glyceraldehyde 3-phosphate dehydrogenase (phosphorylating): gap (E7742_06760).
D-Glyceraldehyde 3-phosphate + Sedoheptulose 7-phosphate <=> D-Erythrose 4-phosphate + D-Fructose 6-phosphate. Sedoheptulose 7-phosphate + D-Glyceraldehyde 3-phosphate <=> D-Erythrose 4-phosphate + D-Fructose 6-phosphate (R08575, EC 2.2.1.2). Catalysed by transaldolase: tal (E7742_06815).
D-Fructose 6-phosphate <=> D-Fructose 1,6-bisphosphate. D-Fructose 1,6-bisphosphate + H2O <=> D-Fructose 6-phosphate + Orthophosphate (R00762, EC 3.1.3.11). Catalysed by fructose-1,6-bisphosphatase II: glpX (E7742_02460).
D-Fructose 6-phosphate <=> D-Fructose 1,6-bisphosphate. Diphosphate + D-Fructose 6-phosphate <=> Orthophosphate + D-Fructose 1,6-bisphosphate (R00764, EC 2.7.1.90). Catalysed by ATP-dependent phosphofructokinase / diphosphate-dependent phosphofructokinase: E7742_11865.
2-Oxoadipate <=> Glutaryl-CoA. 2-Oxoadipate + CoA + NAD+ <=> Glutaryl-CoA + CO2 + NADH + H+ (R01933, EC 1.2.1.-). Catalysed by dihydrolipoyl dehydrogenase: lpdA.
Glutaryl-CoA <=> Crotonoyl-CoA. Glutaryl-CoA + Electron-transferring flavoprotein <=> Crotonoyl-CoA + Reduced electron-transferring flavoprotein + CO2 (R02488, EC 1.3.8.6). Catalysed by glutaryl-CoA dehydrogenase: E7742_20155.
Urea-1-carboxylate <=> CO2. Urea-1-carboxylate + H2O <=> 2 CO2 + 2 Ammonia (R00005, EC 3.5.1.54). Catalysed by allophanate hydrolase: atzF (E7742_03615).
(S)-Malate <=> Fumarate. (S)-Malate <=> Fumarate + H2O (R01082, EC 4.2.1.2). Catalysed by fumarate hydratase, class I: E7742_02760.
D-Glucono-1,5-lactone 6-phosphate <=> 6-Phospho-D-gluconate. D-Glucono-1,5-lactone 6-phosphate + H2O <=> 6-Phospho-D-gluconate (R02035, EC 3.1.1.31). Catalysed by 6-phosphogluconolactonase: pgl (E7742_06800).
6-Phospho-D-gluconate <=> D-Ribulose 5-phosphate. 6-Phospho-D-gluconate + NADP+ <=> D-Ribulose 5-phosphate + CO2 + NADPH + H+ (R01528, EC 1.1.1.44). Catalysed by 6-phosphogluconate dehydrogenase: gndA (E7742_08150), gnd (E7742_18815).
6-Phospho-D-gluconate <=> D-Ribulose 5-phosphate. 6-Phospho-D-gluconate + NAD+ <=> D-Ribulose 5-phosphate + CO2 + NADH + H+ (R10221, EC 1.1.1.343). Catalysed by 6-phosphogluconate dehydrogenase: gndA, gnd.
D-Glucose 6-phosphate <=> D-Glucose. ATP + D-Glucose <=> ADP + D-Glucose 6-phosphate (R00299, EC 2.7.1.2). Catalysed by glucokinase: E7742_16185.
Succinate <=> Succinyl-CoA. ATP + Succinate + CoA <=> ADP + Orthophosphate + Succinyl-CoA (R00405, EC 6.2.1.5). Catalysed by succinyl-CoA synthetase alpha subunit: sucD (E7742_01725); succinyl-CoA synthetase beta subunit: sucC (E7742_01720).
Succinate <=> Fumarate. Quinone + Succinate <=> Hydroquinone + Fumarate (R02164, EC 1.3.5.1). Catalysed by succinate dehydrogenase flavoprotein subunit: E7742_09465, E7742_13195; succinate dehydrogenase membrane anchor subunit: E7742_13190.
L-Threonine <=> 2-Oxobutanoate. L-Threonine <=> 2-Oxobutanoate + Ammonia (R00996, EC 4.3.1.19). Catalysed by threonine dehydratase: ilvA.
IMP <=> 1-(5'-Phosphoribosyl)-5-formamido-4-imidazolecarboxamide. IMP + H2O <=> 1-(5'-Phosphoribosyl)-5-formamido-4-imidazolecarboxamide (R01127, EC 3.5.4.10). Catalysed by phosphoribosylaminoimidazolecarboxamide formyltransferase / IMP cyclohydrolase: purH (E7742_01755).
IMP <=> Xanthosine 5'-phosphate. IMP + NAD+ + H2O <=> Xanthosine 5'-phosphate + NADH + H+ (R01130, EC 1.1.1.205). Catalysed by IMP dehydrogenase: E7742_13420.
Xanthosine 5'-phosphate <=> Xanthine. Xanthosine 5'-phosphate + Diphosphate <=> Xanthine + 5-Phospho-alpha-D-ribose 1-diphosphate (R02142, EC 2.4.2.8). Catalysed by hypoxanthine phosphoribosyltransferase: hpt (E7742_21505).
Xanthosine 5'-phosphate <=> Xanthosine. Xanthosine 5'-phosphate + H2O <=> Xanthosine + Orthophosphate (R02719, EC 3.1.3.5). Catalysed by 5'-nucleotidase: E7742_19910; 5'-nucleotidase: E7742_15335.
Sulfate <=> Adenylyl sulfate. ATP + Sulfate <=> Diphosphate + Adenylyl sulfate (R00529, EC 2.7.7.4). Catalysed by bifunctional enzyme CysN/CysC: cysC (E7742_04490), cysN (E7742_19640); sulfate adenylyltransferase subunit 1: E7742_10535.
beta-D-Glucose <=> beta-D-Glucose 6-phosphate. ATP + beta-D-Glucose <=> ADP + beta-D-Glucose 6-phosphate (R01600, EC 2.7.1.2). Catalysed by glucokinase: E7742_16185.
beta-D-Glucose <=> beta-D-Glucose 6-phosphate. Polyphosphate + beta-D-Glucose <=> Polyphosphate + beta-D-Glucose 6-phosphate (R02187, EC 2.7.1.63). Catalysed by polyphosphate glucokinase: E7742_05925.
Apo-[acyl-carrier protein] <=> Acyl-carrier protein. CoA + Apo-[acyl-carrier protein] <=> Adenosine 3',5'-bisphosphate + Acyl-carrier protein (R01625, EC 2.7.8.7). Catalysed by enterobactin synthetase component D / holo-[acyl-carrier protein] synthase: E7742_05420.
alpha-D-Glucose <=> alpha-D-Glucose 6-phosphate. ATP + alpha-D-Glucose <=> ADP + alpha-D-Glucose 6-phosphate (R01786, EC 2.7.1.2). Catalysed by glucokinase: E7742_16185.
(S)-3-Hydroxybutanoyl-CoA <=> Acetoacetyl-CoA. (S)-3-Hydroxybutanoyl-CoA + NAD+ <=> Acetoacetyl-CoA + NADH + H+ (R01975, EC 1.1.1.35). Catalysed by 3-hydroxyacyl-CoA dehydrogenase / enoyl-CoA hydratase / 3-hydroxybutyryl-CoA epimerase: E7742_20370.
alpha-D-Glucose <=> alpha-D-Glucose 6-phosphate. Polyphosphate + alpha-D-Glucose <=> Polyphosphate + alpha-D-Glucose 6-phosphate (R02189, EC 2.7.1.63). Catalysed by polyphosphate glucokinase: E7742_05925.
(S)-3-Hydroxybutanoyl-CoA <=> Crotonoyl-CoA. (S)-3-Hydroxybutanoyl-CoA <=> Crotonoyl-CoA + H2O (R03026, EC 4.2.1.17). Catalysed by 3-hydroxyacyl-CoA dehydrogenase / enoyl-CoA hydratase / 3-hydroxybutyryl-CoA epimerase: E7742_20370.
5'-Phosphoribosyl-N-formylglycinamide <=> 2-(Formamido)-N1-(5'-phosphoribosyl)acetamidine. ATP + 5'-Phosphoribosyl-N-formylglycinamide + L-Glutamine + H2O <=> ADP + Orthophosphate + 2-(Formamido)-N1-(5'-phosphoribosyl)acetamidine + L-Glutamate (R04463, EC 6.3.5.3). Catalysed by phosphoribosylformylglycinamidine synthase subunit PurS: purS (E7742_00245); phosphoribosylformylglycinamidine synthase subunit PurQ / glutaminase: purQ; phosphoribosylformylglycinamidine synthase subunit PurL: purL (E7742_00275).
1-(5-Phospho-D-ribosyl)-5-amino-4-imidazolecarboxylate <=> 1-(5'-Phosphoribosyl)-5-amino-4-(N-succinocarboxamide)-imidazole. ATP + 1-(5-Phospho-D-ribosyl)-5-amino-4-imidazolecarboxylate + L-Aspartate <=> ADP + Orthophosphate + 1-(5'-Phosphoribosyl)-5-amino-4-(N-succinocarboxamide)-imidazole (R04591, EC 6.3.2.6). Catalysed by phosphoribosylaminoimidazole-succinocarboxamide synthase: E7742_00130.
1-(5'-Phosphoribosyl)-5-amino-4-imidazolecarboxamide <=> 1-(5'-Phosphoribosyl)-5-formamido-4-imidazolecarboxamide. 10-Formyltetrahydrofolate + 1-(5'-Phosphoribosyl)-5-amino-4-imidazolecarboxamide <=> Tetrahydrofolate + 1-(5'-Phosphoribosyl)-5-formamido-4-imidazolecarboxamide (R04560, EC 2.1.2.3). Catalysed by phosphoribosylaminoimidazolecarboxamide formyltransferase / IMP cyclohydrolase: purH.
(2S,3S)-3-Hydroxy-2-methylbutanoyl-CoA <=> 2-Methylacetoacetyl-CoA. (2S,3S)-3-Hydroxy-2-methylbutanoyl-CoA + NAD+ <=> 2-Methylacetoacetyl-CoA + NADH + H+ (R04203, EC 1.1.1.35). Catalysed by 3-hydroxyacyl-CoA dehydrogenase / enoyl-CoA hydratase / 3-hydroxybutyryl-CoA epimerase: E7742_20370.
(2S,3S)-3-Hydroxy-2-methylbutanoyl-CoA <=> 2-Methylbut-2-enoyl-CoA. (2S,3S)-3-Hydroxy-2-methylbutanoyl-CoA <=> 2-Methylbut-2-enoyl-CoA + H2O (R04204, EC 4.2.1.17). Catalysed by 3-hydroxyacyl-CoA dehydrogenase / enoyl-CoA hydratase / 3-hydroxybutyryl-CoA epimerase: E7742_20370.
Links Long-chain (3R)-3-hydroxyacyl-[acyl-carrier protein] and Long-chain trans-2-enoyl-[acyl-carrier protein]. Long-chain (3R)-3-hydroxyacyl-[acyl-carrier protein] <=> Long-chain trans-2-enoyl-[acyl-carrier protein] + H2O (R13260, EC 4.2.1.-). Catalysed by meromycolic acid (3R)-3-hydroxyacyl-[acyl-carrier protein] dehydratase HadB: hadB.
Links Very-long-chain (3R)-3-hydroxyacyl-[acyl-carrier protein] and Very-long-chain trans-2-enoyl-[acyl-carrier protein]. Very-long-chain (3R)-3-hydroxyacyl-[acyl-carrier protein] <=> Very-long-chain trans-2-enoyl-[acyl-carrier protein] + H2O (R13264, EC 4.2.1.-). Catalysed by meromycolic acid (3R)-3-hydroxyacyl-[acyl-carrier protein] dehydratase HadB: hadB.
Links Very-long-chain acyl-[acyl-carrier protein] and Very-long-chain trans-2-enoyl-[acyl-carrier protein]. Very-long-chain acyl-[acyl-carrier protein] + NAD+ <=> Very-long-chain trans-2-enoyl-[acyl-carrier protein] + NADH + H+ (R13265, EC 1.3.1.118). Catalysed by meromycolic acid enoyl-[acyl-carrier protein] reductase: fabI.
UDP-glucose <=> Amylose. UDP-glucose + Amylose <=> UDP + Amylose (R00292, EC 2.4.1.11). Catalysed by glycogen synthase: E7742_11970.
(S)-3-Methyl-2-oxopentanoic acid + Enzyme N6-(lipoyl)lysine <=> [Dihydrolipoyllysine-residue (2-methylpropanoyl)transferase] S-(2-methylbutanoyl)dihydrolipoyllysine + CO2 (R04225, EC 1.2.4.4). Catalysed by 2-oxoisovalerate dehydrogenase E1 component subunit alpha: pdhA (E7742_04315); 2-oxoisovalerate dehydrogenase E1 component subunit beta: E7742_04310.
Enzyme N6-(dihydrolipoyl)lysine + NAD+ <=> Enzyme N6-(lipoyl)lysine + NADH + H+ (R07618, EC 1.8.1.4). Catalysed by dihydrolipoyl dehydrogenase: lpdA.
Long-chain acyl-[acyl-carrier protein] + NAD+ <=> Long-chain trans-2-enoyl-[acyl-carrier protein] + NADH + H+ (R13261, EC 1.3.1.118). Catalysed by meromycolic acid enoyl-[acyl-carrier protein] reductase: fabI.

Other genes on the map
egtC (E7742_02180): gamma-glutamyl hercynylcysteine S-oxide hydrolase [K07008; EC 3.5.1.118]
E7742_16015: ketoacyl-ACP synthase III [K11608; EC 2.3.1.301]

This pathway is Biosynthesis of secondary metabolites - Rhodococcus sp. SGAir0479.
KEGG pathway rhsq01110
Class: Pathway map

Modules complete in this genome
Valine/isoleucine biosynthesis, pyruvate => valine / 2-oxobutanoate => isoleucine (M00019)
Cysteine biosynthesis, serine => cysteine (M00021)
Shikimate pathway, phosphoenolpyruvate + erythrose-4P => chorismate (M00022)
Histidine biosynthesis, PRPP => histidine (M00026)
Glyoxylate cycle (M00012)
C5 isoprenoid biosynthesis, non-mevalonate pathway (M00096)
Leucine biosynthesis, 2-oxoisovalerate => 2-oxoisocaproate (M00432)
dTDP-L-Rha biosynthesis, Glc-1P => dTDP-L-Rha (M00793)
